# 2-Oxocarboxylic acid metabolism - Blattabacterium cuenoti
KEGG pathway blp01210
Organism: Blattabacterium cuenoti (Prokaryotes > Bacteria > Bacteroidota > Blattabacterium)
Derived from the reference map by orthology, which does not show that the pathway is active here.
Class: Pathway map

2-Oxocarboxylic acids, also called 2-oxo acids and alpha-keto acids, are the most elementary set of metabolites that includes pyruvate (2-oxopropanoate), 2-oxobutanoate, oxaloacetate (2-oxosuccinate) and 2-oxoglutarate. This diagram illustrates the architecture of chain extension and modification reaction modules for 2-oxocarboxylic acids. The chain extension module RM001 is a tricarboxylic pathway where acetyl-CoA derived carbon is used to extend the chain length by one. The chain modification modules RM002 (including RM032) and RM033, together with a reductive amination step (RC00006 or RC00036), generate basic and branched-chain amino acids, respectively. The modification module RM030 is used in the biosynthesis of glucosinolates, a class of plant secondary metabolites, for conversion to oxime followed by addition of thio-glucose moiety. Furthermore, the chain extension from 2-oxoadipate to 2-oxosuberate is followed by coenzyme B biosynthesis in methonogenic archaea.

## Citrate cycle, first carbon oxidation, oxaloacetate => 2-oxoglutarate (module M00010, complete in this genome)
Step 1: Oxaloacetate + Acetyl-CoA => Citrate. Citrate + CoA <=> Acetyl-CoA + H2O + Oxaloacetate (R00351, EC 2.3.3.1). Catalysed by citrate synthase: gltA (BPAA_098).
Step 2: Citrate => Isocitrate. Citrate <=> cis-Aconitate + H2O (R01325, EC 4.2.1.3). Catalysed by aconitate hydratase A / 2-methylisocitrate dehydratase: acnA (BPAA_616). Then: Isocitrate <=> cis-Aconitate + H2O (R01900, EC 4.2.1.3). Catalysed by aconitate hydratase A / 2-methylisocitrate dehydratase: acnA. Alternatively: Citrate <=> Isocitrate (R01324, EC 4.2.1.3). Catalysed by aconitate hydratase A / 2-methylisocitrate dehydratase: acnA.
Step 3: Isocitrate => 2-Oxoglutarate. Isocitrate + NADP+ <=> Oxalosuccinate + NADPH + H+ (R01899, EC 1.1.1.42). Catalysed by isocitrate dehydrogenase: icd (BPAA_365). Then: Oxalosuccinate <=> 2-Oxoglutarate + CO2 (R00268, EC 1.1.1.42). Catalysed by isocitrate dehydrogenase: icd. Alternatively: Isocitrate + NADP+ <=> 2-Oxoglutarate + CO2 + NADPH + H+ (R00267, EC 1.1.1.42). Catalysed by isocitrate dehydrogenase: icd.

## Leucine biosynthesis, 2-oxoisovalerate => 2-oxoisocaproate (module M00432, complete in this genome)
Step 1: 3-Methyl-2-oxobutanoic acid + Acetyl-CoA => alpha-Isopropylmalate. alpha-Isopropylmalate + CoA <=> Acetyl-CoA + 3-Methyl-2-oxobutanoic acid + H2O (R01213, EC 2.3.3.13). Catalysed by 2-isopropylmalate synthase: leuA (BPAA_566).
Step 2: alpha-Isopropylmalate => (2R,3S)-3-Isopropylmalate. alpha-Isopropylmalate <=> 2-Isopropylmaleate + H2O (R03968, EC 4.2.1.33). Catalysed by 3-isopropylmalate/(R)-2-methylmalate dehydratase large subunit: leuB (BPAA_565); 3-isopropylmalate/(R)-2-methylmalate dehydratase small subunit: leuC (BPAA_564). Then: (2R,3S)-3-Isopropylmalate <=> 2-Isopropylmaleate + H2O (R04001, EC 4.2.1.33). Catalysed by 3-isopropylmalate/(R)-2-methylmalate dehydratase large subunit: leuB; 3-isopropylmalate/(R)-2-methylmalate dehydratase small subunit: leuC.
Step 3: (2R,3S)-3-Isopropylmalate => 4-Methyl-2-oxopentanoate. (2R,3S)-3-Isopropylmalate + NAD+ <=> (2S)-2-Isopropyl-3-oxosuccinate + NADH + H+ (R04426, EC 1.1.1.85). Catalysed by 3-isopropylmalate dehydrogenase: leuD (BPAA_563). Then: 4-Methyl-2-oxopentanoate + CO2 <=> (2S)-2-Isopropyl-3-oxosuccinate (R01652). Non-enzymatic.

## Valine/isoleucine biosynthesis, pyruvate => valine / 2-oxobutanoate => isoleucine (module M00019, partly present)
Step 1: Pyruvate => (S)-2-Acetolactate. (S)-2-Acetolactate + CO2 <=> 2 Pyruvate (R00226, EC 2.2.1.6). Catalysed by acetolactate synthase I/II/III large subunit: BPAA_081.
Step 2: (S)-2-Acetolactate <=> 3-Hydroxy-3-methyl-2-oxobutanoic acid (R05071, EC 1.1.1.86). Catalysed by ketol-acid reductoisomerase: ilvC (BPAA_083).
Step 3: 3-Hydroxy-3-methyl-2-oxobutanoic acid => (R)-2,3-Dihydroxy-3-methylbutanoate. (R)-2,3-Dihydroxy-3-methylbutanoate + NADP+ <=> 3-Hydroxy-3-methyl-2-oxobutanoic acid + NADPH + H+ (R04440, EC 1.1.1.86). Catalysed by ketol-acid reductoisomerase: ilvC.
- Alternative to steps 2-3: (S)-2-Acetolactate => (R)-2,3-Dihydroxy-3-methylbutanoate. (R)-2,3-Dihydroxy-3-methylbutanoate + NADP+ <=> (S)-2-Acetolactate + NADPH + H+ (R04439, EC 1.1.1.86). Catalysed by ketol-acid reductoisomerase: ilvC.
Step 4: (R)-2,3-Dihydroxy-3-methylbutanoate => 3-Methyl-2-oxobutanoic acid. (R)-2,3-Dihydroxy-3-methylbutanoate <=> 3-Methyl-2-oxobutanoic acid + H2O (R04441, EC 4.2.1.9). Catalysed by dihydroxy-acid dehydratase: ilvD (BPAA_080).
Step 5: 3-Methyl-2-oxobutanoic acid <=> L-Valine. L-Valine + 2-Oxoglutarate <=> 3-Methyl-2-oxobutanoic acid + L-Glutamate (R01214, EC 2.6.1.42). Catalysed by branched-chain amino acid aminotransferase: ilvE (BPAA_188).
Step 6: New starting compound: 2-Oxobutanoate => (S)-2-Aceto-2-hydroxybutanoate. Pyruvate + 2-Oxobutanoate <=> (S)-2-Aceto-2-hydroxybutanoate + CO2 (R08648, EC 2.2.1.6). Catalysed by acetolactate synthase I/II/III large subunit: BPAA_081.
Step 7: (S)-2-Aceto-2-hydroxybutanoate <=> (R)-3-Hydroxy-3-methyl-2-oxopentanoate (R05069, EC 1.1.1.86). Catalysed by ketol-acid reductoisomerase: ilvC.
Step 8: (R)-3-Hydroxy-3-methyl-2-oxopentanoate => (R)-2,3-Dihydroxy-3-methylpentanoate. (R)-2,3-Dihydroxy-3-methylpentanoate + NADP+ <=> (R)-3-Hydroxy-3-methyl-2-oxopentanoate + NADPH + H+ (R05068, EC 1.1.1.86). Catalysed by ketol-acid reductoisomerase: ilvC.
Step 9: (R)-2,3-Dihydroxy-3-methylpentanoate => (S)-3-Methyl-2-oxopentanoic acid. (R)-2,3-Dihydroxy-3-methylpentanoate <=> (S)-3-Methyl-2-oxopentanoic acid + H2O (R05070, EC 4.2.1.9). Catalysed by dihydroxy-acid dehydratase: ilvD.
Step 10: (S)-3-Methyl-2-oxopentanoic acid <=> L-Isoleucine. L-Isoleucine + 2-Oxoglutarate <=> (S)-3-Methyl-2-oxopentanoic acid + L-Glutamate (R02199, EC 2.6.1.42). Catalysed by branched-chain amino acid aminotransferase: ilvE.

## Ornithine biosynthesis, glutamate => ornithine (module M00028, partly present)
Step 1: L-Glutamate => N-Acetyl-L-glutamate. Reaction R00259. No gene is listed for this step.
Step 2: N-Acetyl-L-glutamate => N-Acetyl-L-glutamate 5-phosphate. ATP + N-Acetyl-L-glutamate <=> ADP + N-Acetyl-L-glutamate 5-phosphate (R02649, EC 2.7.2.8). Catalysed by acetylglutamate kinase: argB (BPAA_325).
Step 3: N-Acetyl-L-glutamate 5-phosphate => N-Acetyl-L-glutamate 5-semialdehyde. N-Acetyl-L-glutamate 5-semialdehyde + Orthophosphate + NADP+ <=> N-Acetyl-L-glutamate 5-phosphate + NADPH + H+ (R03443, EC 1.2.1.38). Catalysed by N-acetyl-gamma-glutamyl-phosphate reductase: argC (BPAA_330).
Step 4: N-Acetyl-L-glutamate 5-semialdehyde => N-Acetylornithine. N-Acetylornithine + 2-Oxoglutarate <=> N-Acetyl-L-glutamate 5-semialdehyde + L-Glutamate (R02283, EC 2.6.1.11). Catalysed by acetylornithine/N-succinyldiaminopimelate aminotransferase: BPAA_017, argD (BPAA_329).
Step 5: N-Acetylornithine => L-Ornithine. N-Acetylornithine + H2O <=> Acetate + L-Ornithine (R00669, EC 3.5.1.16). Catalysed by acetylornithine deacetylase: BPAA_324.

## Isoleucine biosynthesis, pyruvate => 2-oxobutanoate (module M00535, partly present)
Step 1: Pyruvate => (R)-2-Methylmalate. Reaction R07399. No gene is listed for this step.
Step 2: (R)-2-Methylmalate => 2-Methylmaleate. (R)-2-Methylmalate <=> 2-Methylmaleate + H2O (R03896, EC 4.2.1.35). Catalysed by 3-isopropylmalate/(R)-2-methylmalate dehydratase large subunit: leuB; 3-isopropylmalate/(R)-2-methylmalate dehydratase small subunit: leuC.
Step 3: 2-Methylmaleate => D-erythro-3-Methylmalate. 2-Methylmaleate + H2O <=> D-erythro-3-Methylmalate (R03898, EC 4.2.1.35). Catalysed by 3-isopropylmalate/(R)-2-methylmalate dehydratase large subunit: leuB; 3-isopropylmalate/(R)-2-methylmalate dehydratase small subunit: leuC.
Step 4: D-erythro-3-Methylmalate => 2-Oxobutanoate. 2-Oxobutanoate + CO2 + NADH + H+ <=> D-erythro-3-Methylmalate + NAD+ (R00994, EC 1.1.1.85). Catalysed by 3-isopropylmalate dehydrogenase: leuD.

## Further reactions
- 4-Phospho-L-aspartate => L-Aspartate 4-semialdehyde. L-Aspartate 4-semialdehyde + Orthophosphate + NADP+ <=> 4-Phospho-L-aspartate + NADPH + H+ (R02291, EC 1.2.1.11). Catalysed by aspartate-semialdehyde dehydrogenase: asd (BPAA_345).
- Links 2-Oxoglutarate + L-Phenylalanine and L-Glutamate + Phenylpyruvate. L-Phenylalanine + 2-Oxoglutarate <=> Phenylpyruvate + L-Glutamate (R00694, EC 2.6.1.1). Catalysed by aspartate aminotransferase: aspC (BPAA_289).
- Links 2-Oxoglutarate + L-Tyrosine and L-Glutamate + 3-(4-Hydroxyphenyl)pyruvate. L-Tyrosine + 2-Oxoglutarate <=> 3-(4-Hydroxyphenyl)pyruvate + L-Glutamate (R00734, EC 2.6.1.1). Catalysed by aspartate aminotransferase: aspC.
- 2-Oxoglutarate => Succinyl-CoA. 2-Oxoglutarate + CoA + NAD+ <=> Succinyl-CoA + CO2 + NADH + H+ (R08549, EC 1.2.1.105). Catalysed by 2-oxoglutarate dehydrogenase E1 component: sucA (BPAA_043); dihydrolipoyl dehydrogenase: lpdA (BPAA_421), lpdA (BPAA_487); 2-oxoglutarate dehydrogenase E2 component (dihydrolipoamide succinyltransferase): BPAA_005, sucB (BPAA_044).
- 2-Oxoadipate => Glutaryl-CoA. 2-Oxoadipate + CoA + NAD+ <=> Glutaryl-CoA + CO2 + NADH + H+ (R01933, EC 1.2.1.-). Catalysed by dihydrolipoyl dehydrogenase: lpdA; 2-oxoglutarate dehydrogenase E2 component (dihydrolipoamide succinyltransferase): BPAA_005, sucB.
- Pyruvate => Acetyl-CoA. Pyruvate + CoA + NAD+ <=> Acetyl-CoA + CO2 + NADH + H+ (R00209, EC 1.2.1.104). Catalysed by pyruvate dehydrogenase E1 component subunit alpha: pdhA (BPAA_535); pyruvate dehydrogenase E1 component subunit beta: pdhB (BPAA_197); dihydrolipoyl dehydrogenase: lpdA; pyruvate dehydrogenase E2 component (dihydrolipoyllysine-residue acetyltransferase): aceF (BPAA_536).
- 3-Methyl-2-oxobutanoic acid => 2-Methylpropanoyl-CoA. 3-Methyl-2-oxobutanoic acid + CoA + NAD+ <=> 2-Methylpropanoyl-CoA + CO2 + NADH + H+ (R01210, EC 1.2.1.25). Catalysed by dihydrolipoyl dehydrogenase: lpdA.
- 2-Oxobutanoate <=> (S)-2-Aminobutanoate. (S)-2-Aminobutanoate + 2-Oxoglutarate <=> 2-Oxobutanoate + L-Glutamate (R10991, EC 2.6.1.42). Catalysed by branched-chain amino acid aminotransferase: ilvE.
- (S)-3-Methyl-2-oxopentanoic acid => (S)-2-Methylbutanoyl-CoA. (S)-3-Methyl-2-oxopentanoic acid + CoA + NAD+ <=> (S)-2-Methylbutanoyl-CoA + CO2 + NADH + H+ (R03171, EC 1.2.1.25). Catalysed by dihydrolipoyl dehydrogenase: lpdA.
- Oxaloacetate <=> L-Aspartate. L-Aspartate + 2-Oxoglutarate <=> Oxaloacetate + L-Glutamate (R00355, EC 2.6.1.1). Catalysed by aspartate aminotransferase: aspC.
- alpha-Isopropylmalate => (2R,3S)-3-Isopropylmalate. (2R,3S)-3-Isopropylmalate <=> alpha-Isopropylmalate (R10170, EC 4.2.1.33). Catalysed by 3-isopropylmalate/(R)-2-methylmalate dehydratase large subunit: leuB; 3-isopropylmalate/(R)-2-methylmalate dehydratase small subunit: leuC.
- (2R,3S)-3-Isopropylmalate => 4-Methyl-2-oxopentanoate. (2R,3S)-3-Isopropylmalate + NAD+ <=> 4-Methyl-2-oxopentanoate + CO2 + NADH + H+ (R10052, EC 1.1.1.85). Catalysed by 3-isopropylmalate dehydrogenase: leuD.
- 4-Methyl-2-oxopentanoate <=> L-Leucine. L-Leucine + 2-Oxoglutarate <=> 4-Methyl-2-oxopentanoate + L-Glutamate (R01090, EC 2.6.1.42). Catalysed by branched-chain amino acid aminotransferase: ilvE.
- 4-Methyl-2-oxopentanoate => 3-Methylbutanoyl-CoA. 4-Methyl-2-oxopentanoate + CoA + NAD+ <=> 3-Methylbutanoyl-CoA + CO2 + NADH + H+ (R01651, EC 1.2.1.25). Catalysed by dihydrolipoyl dehydrogenase: lpdA.
- 2-(2'-Methylthio)ethylmalic acid <=> 3-(2'-Methylthio)ethylmalic acid (R08620, EC 4.2.1.170). Catalysed by 3-isopropylmalate/(R)-2-methylmalate dehydratase large subunit: leuB.
- Links 2-Oxo-5-methylthiopentanoic acid and Homomethionine. 2-Oxo-5-methylthiopentanoic acid + L-Amino acid <=> Homomethionine + 2-Oxo acid (R08622, EC 2.6.1.-). Catalysed by branched-chain amino acid aminotransferase: ilvE.
- 2-(3'-Methylthio)propylmalic acid <=> 3-(3'-Methylthio)propylmalic acid (R08624, EC 4.2.1.170). Catalysed by 3-isopropylmalate/(R)-2-methylmalate dehydratase large subunit: leuB.
- Links 2-Oxo-6-methylthiohexanoic acid and Dihomomethionine. 2-Oxo-6-methylthiohexanoic acid + L-Amino acid <=> Dihomomethionine + 2-Oxo acid (R08626, EC 2.6.1.-). Catalysed by branched-chain amino acid aminotransferase: ilvE.
- 2-(4'-Methylthio)butylmalic acid <=> 3-(4'-Methylthio)butylmalic acid (R08628, EC 4.2.1.170). Catalysed by 3-isopropylmalate/(R)-2-methylmalate dehydratase large subunit: leuB.
- 2-(5'-Methylthio)pentylmalic acid <=> 3-(5'-Methylthio)pentylmalic acid (R08634, EC 4.2.1.170). Catalysed by 3-isopropylmalate/(R)-2-methylmalate dehydratase large subunit: leuB.
- 2-(6'-Methylthio)hexylmalic acid <=> 3-(6'-Methylthio)hexylmalic acid (R08641, EC 4.2.1.170). Catalysed by 3-isopropylmalate/(R)-2-methylmalate dehydratase large subunit: leuB.
- 2-(7'-Methylthio)heptylmalic acid <=> 3-(7'-Methylthio)heptylmalic acid (R08645, EC 4.2.1.170). Catalysed by 3-isopropylmalate/(R)-2-methylmalate dehydratase large subunit: leuB.

## Modules complete in this genome
- Citrate cycle, first carbon oxidation, oxaloacetate => 2-oxoglutarate (M00010)
- Citrate cycle, second carbon oxidation, 2-oxoglutarate => oxaloacetate (M00011)
- Leucine biosynthesis, 2-oxoisovalerate => 2-oxoisocaproate (M00432)
- Pyruvate oxidation, pyruvate => acetyl-CoA (M00307)
